One subsystem of TMFA_model (ankueken/SCC), a genome-scale metabolic model of Escherichia coli str. K-12 substr. MG1655: 129 reactions and 49 genes.

1. 3-oxoacyl-[acyl-carrier-protein] reductase (n-C4:0), EC 1.1.1.100
   Acetoacetyl-ACP + H+ + NADPH ⇌ (3R)-3-Hydroxyacyl-[acyl-carrier protein] + NADP+  (cytosol)
   Genes: fabG [b1093]

2. 3-hydroxyacyl-[acyl-carrier-protein] dehydratase (n-C4:0), EC 4.2.1.58
   (3R)-3-Hydroxyacyl-[acyl-carrier protein] → But-2-enoyl-[acyl-carrier protein] + H2O  (cytosol)
   Genes: fabA [b0954] or fabZ [b0180]

3. enoyl-[acyl-carrier-protein] reductase (NADH) (n-C4:0), EC 1.3.1.9
   But-2-enoyl-[acyl-carrier protein] + H+ + NADH → Butyryl-ACP (n-C4:0ACP) + NAD+  (cytosol)
   Genes: fabI [b1288]

4. 3-oxoacyl-[acyl-carrier-protein] synthase (n-C6:0), EC 2.3.1.41
   Butyryl-ACP (n-C4:0ACP) + H+ + Malonyl-[acyl-carrier protein] → 3-Oxohexanoyl-[acyl-carrier protein] + acyl carrier protein + CO2  (cytosol)
   Genes: fabF [b1095] or fabB [b2323]

5. 3-oxoacyl-[acyl-carrier-protein] reductase (n-C6:0), EC 1.1.1.100
   3-Oxohexanoyl-[acyl-carrier protein] + H+ + NADPH ⇌ (R)-3-Hydroxyhexanoyl-[acyl-carrier protein] + NADP+  (cytosol)
   Genes: fabG [b1093]

6. 3-hydroxyacyl-[acyl-carrier-protein] dehydratase (n-C6:0), EC 4.2.1.58
   (R)-3-Hydroxyhexanoyl-[acyl-carrier protein] → H2O + trans-Hex-2-enoyl-[acyl-carrier protein]  (cytosol)
   Genes: fabA [b0954] or fabZ [b0180]

7. enoyl-[acyl-carrier-protein] reductase (NADH) (n-C6:0), EC 1.3.1.9
   H+ + NADH + trans-Hex-2-enoyl-[acyl-carrier protein] → Hexanoyl-ACP (n-C6:0ACP) + NAD+  (cytosol)
   Genes: fabI [b1288]

8. 3-oxoacyl-[acyl-carrier-protein] synthase (n-C8:0), EC 2.3.1.41
   H+ + Hexanoyl-ACP (n-C6:0ACP) + Malonyl-[acyl-carrier protein] → 3-Oxooctanoyl-[acyl-carrier protein] + acyl carrier protein + CO2  (cytosol)
   Genes: fabB [b2323] or fabF [b1095]

9. 3-oxoacyl-[acyl-carrier-protein] reductase (n-C8:0), EC 1.1.1.100
   3-Oxooctanoyl-[acyl-carrier protein] + H+ + NADPH ⇌ (R)-3-Hydroxyoctanoyl-[acyl-carrier protein] + NADP+  (cytosol)
   Genes: fabG [b1093]

10. 3-hydroxyacyl-[acyl-carrier-protein] dehydratase (n-C8:0), EC 4.2.1.58
   (R)-3-Hydroxyoctanoyl-[acyl-carrier protein] → H2O + trans-Oct-2-enoyl-[acyl-carrier protein]  (cytosol)
   Genes: fabA [b0954] or fabZ [b0180]

11. enoyl-[acyl-carrier-protein] reductase (NADH) (n-C8:0), EC 1.3.1.9
   H+ + NADH + trans-Oct-2-enoyl-[acyl-carrier protein] → NAD+ + Octanoyl-ACP (n-C8:0ACP)  (cytosol)
   Genes: fabI [b1288]

12. 3-oxoacyl-[acyl-carrier-protein] synthase (n-C10:0), EC 2.3.1.41
   H+ + Malonyl-[acyl-carrier protein] + Octanoyl-ACP (n-C8:0ACP) → 3-Oxodecanoyl-[acyl-carrier protein] + acyl carrier protein + CO2  (cytosol)
   Genes: fabB [b2323] or fabF [b1095]

13. 3-oxoacyl-[acyl-carrier-protein] reductase (n-C10:0), EC 1.1.1.100
   3-Oxodecanoyl-[acyl-carrier protein] + H+ + NADPH ⇌ (R)-3-Hydroxydecanoyl-[acyl-carrier protein] + NADP+  (cytosol)
   Genes: fabG [b1093]

14. 3-hydroxyacyl-[acyl-carrier-protein] dehydratase (n-C10:0), EC 4.2.1.60
   (R)-3-Hydroxydecanoyl-[acyl-carrier protein] → H2O + trans-Dec-2-enoyl-[acyl-carrier protein]  (cytosol)
   Genes: fabA [b0954] or fabZ [b0180]

15. enoyl-[acyl-carrier-protein] reductase (NADH) (n-C10:0), EC 1.3.1.9
   H+ + NADH + trans-Dec-2-enoyl-[acyl-carrier protein] → Decanoyl-ACP (n-C10:0ACP) + NAD+  (cytosol)
   Genes: fabI [b1288]

16. 3-oxoacyl-[acyl-carrier-protein] synthase (n-C12:0), EC 2.3.1.41
   Decanoyl-ACP (n-C10:0ACP) + H+ + Malonyl-[acyl-carrier protein] → 3-Oxododecanoyl-[acyl-carrier protein] + acyl carrier protein + CO2  (cytosol)
   Genes: fabF [b1095] or fabB [b2323]

17. 3-oxoacyl-[acyl-carrier-protein] reductase (n-C12:0), EC 1.1.1.100
   3-Oxododecanoyl-[acyl-carrier protein] + H+ + NADPH ⇌ (R)-3-Hydroxydodecanoyl-[acyl-carrier protein] + NADP+  (cytosol)
   Genes: fabG [b1093]

18. 3-hydroxyacyl-[acyl-carrier-protein] dehydratase (n-C12:0), EC 4.2.1.61
   (R)-3-Hydroxydodecanoyl-[acyl-carrier protein] → H2O + trans-Dodec-2-enoyl-[acyl-carrier protein]  (cytosol)
   Genes: fabZ [b0180] or fabA [b0954]

19. enoyl-[acyl-carrier-protein] reductase (NADH) (n-C12:0), EC 1.3.1.9
   H+ + NADH + trans-Dodec-2-enoyl-[acyl-carrier protein] → Dodecanoyl-ACP (n-C12:0ACP) + NAD+  (cytosol)
   Genes: fabI [b1288]

20. 3-oxoacyl-[acyl-carrier-protein] synthase (n-C14:0), EC 2.3.1.41
   Dodecanoyl-ACP (n-C12:0ACP) + H+ + Malonyl-[acyl-carrier protein] → 3-Oxotetradecanoyl-[acyl-carrier protein] + acyl carrier protein + CO2  (cytosol)
   Genes: fabB [b2323] or fabF [b1095]

21. 3-oxoacyl-[acyl-carrier-protein] reductase (n-C14:0), EC 1.1.1.100
   3-Oxotetradecanoyl-[acyl-carrier protein] + H+ + NADPH ⇌ (R)-3-Hydroxytetradecanoyl-[acyl-carrier protein] + NADP+  (cytosol)
   Genes: fabG [b1093]

22. 3-hydroxyacyl-[acyl-carrier-protein] dehydratase (n-C14:0), EC 4.2.1.61
   (R)-3-Hydroxytetradecanoyl-[acyl-carrier protein] → H2O + trans-Tetradec-2-enoyl-[acyl-carrier protein]  (cytosol)
   Genes: fabA [b0954] or fabZ [b0180]

23. enoyl-[acyl-carrier-protein] reductase (NADH) (n-C14:0), EC 1.3.1.9
   H+ + NADH + trans-Tetradec-2-enoyl-[acyl-carrier protein] → Myristoyl-ACP (n-C14:0ACP) + NAD+  (cytosol)
   Genes: fabI [b1288]

24. 3-oxoacyl-[acyl-carrier-protein] synthase (n-C16:0), EC 2.3.1.41
   H+ + Malonyl-[acyl-carrier protein] + Myristoyl-ACP (n-C14:0ACP) → 3-Oxohexadecanoyl-[acyl-carrier protein] + acyl carrier protein + CO2  (cytosol)
   Genes: fabB [b2323] or fabF [b1095]

25. 3-oxoacyl-[acyl-carrier-protein] reductase (n-C16:0), EC 1.1.1.100
   3-Oxohexadecanoyl-[acyl-carrier protein] + H+ + NADPH ⇌ R-3-hydroxypalmitoyl-[acyl-carrier protein] + NADP+  (cytosol)
   Genes: fabG [b1093]

26. 3-hydroxyacyl-[acyl-carrier-protein] dehydratase (n-C16:0), EC 4.2.1.61
   R-3-hydroxypalmitoyl-[acyl-carrier protein] → H2O + trans-Hexadec-2-enoyl-[acyl-carrier protein]  (cytosol)
   Genes: fabA [b0954] or fabZ [b0180]

27. enoyl-[acyl-carrier-protein] reductase (NADH) (n-C16:0), EC 1.3.1.9
   H+ + NADH + trans-Hexadec-2-enoyl-[acyl-carrier protein] → NAD+ + Palmitoyl-ACP (n-C16:0ACP)  (cytosol)
   Genes: fabI [b1288]

28. 3-oxoacyl-[acyl-carrier-protein] synthase (n-C18:0), EC 2.3.1.41
   H+ + Malonyl-[acyl-carrier protein] + Palmitoyl-ACP (n-C16:0ACP) → 3-Oxooctadecanoyl-[acyl-carrier protein] + acyl carrier protein + CO2  (cytosol)
   Genes: fabF [b1095] or fabB [b2323]

29. 3-oxoacyl-[acyl-carrier-protein] reductase (n-C18:0), EC 1.1.1.100
   3-Oxooctadecanoyl-[acyl-carrier protein] + H+ + NADPH ⇌ (R)-3-Hydroxyoctadecanoyl-[acyl-carrier protein] + NADP+  (cytosol)
   Genes: fabG [b1093]

30. 3-hydroxyacyl-[acyl-carrier-protein] dehydratase (n-C18:0), EC 4.2.1.61
   (R)-3-Hydroxyoctadecanoyl-[acyl-carrier protein] → H2O + trans-octadec-2-enoyl-[acyl-carrier protein]  (cytosol)
   Genes: fabA [b0954] or fabZ [b0180]

31. enoyl-[acyl-carrier-protein] reductase (NADH) (n-C18:0), EC 1.3.1.9
   H+ + NADH + trans-octadec-2-enoyl-[acyl-carrier protein] → NAD+ + Octadecanoyl-ACP (n-C18:0ACP)  (cytosol)
   Genes: fabI [b1288]

32. enoyl-[acyl-carrier-protein] reductase (NADPH) (n-C18:0), EC 1.3.1.10
   H+ + NADPH + trans-octadec-2-enoyl-[acyl-carrier protein] → NADP+ + Octadecanoyl-ACP (n-C18:0ACP)  (cytosol)
   Genes: fabI [b1288]

33. acyl-[acyl-carrier-protein] synthetase (n-C14:0), EC 6.2.1.20
   acyl carrier protein + ATP + H+ + tetradecanoate (n-C14:0) → AMP + Myristoyl-ACP (n-C14:0ACP) + Diphosphate  (cytosol)
   Genes: aas [b2836] and acpP [b1094]

34. fatty-acyl-ACP hydrolase, EC 3.1.2.14
   H2O + Myristoyl-ACP (n-C14:0ACP) → acyl carrier protein + H+ + tetradecanoate (n-C14:0)  (cytosol)
   Genes: acpH [b0404]

35. acyl-[acyl-carrier-protein] synthetase  (n-C14:1), EC 6.2.1.20
   acyl carrier protein + ATP + H+ + tetradecenoate (n-C14:1) → AMP + Diphosphate + cis-tetradec-7-enoyl-[acyl-carrier protein] (n-C14:1)  (cytosol)
   Genes: aas [b2836] and acpP [b1094]

36. 3-oxoacyl-[acyl-carrier-protein] synthase (n-C16:1), EC 2.3.1.41
   H+ + Malonyl-[acyl-carrier protein] + cis-tetradec-7-enoyl-[acyl-carrier protein] (n-C14:1) → 3-oxo-cis-palm-9-eoyl-[acyl-carrier protein] + acyl carrier protein + CO2  (cytosol)
   Genes: fabB [b2323]

37. 3-oxoacyl-[acyl-carrier-protein] reductase (n-C16:1), EC 1.1.1.100
   3-oxo-cis-palm-9-eoyl-[acyl-carrier protein] + H+ + NADPH → (R)-3-hydroxy-cis-palm-9-eoyl-[acyl-carrier protein] + NADP+  (cytosol)
   Genes: fabG [b1093]

38. 3-hydroxyacyl-[acyl-carrier-protein] dehydratase (n-C16:1), EC 4.2.1.61
   (R)-3-hydroxy-cis-palm-9-eoyl-[acyl-carrier protein] → H2O + trans-3-cis-9-palmitoleoyl-[acyl-carrier protein]  (cytosol)
   Genes: fabZ [b0180] or fabA [b0954]

39. enoyl-[acyl-carrier-protein] reductase (NADH) (n-C16:1), EC 1.3.1.9
   H+ + NADH + trans-3-cis-9-palmitoleoyl-[acyl-carrier protein] → cis-hexadec-9-enoyl-[acyl-carrier protein] (n-C16:1) + NAD+  (cytosol)
   Genes: fabI [b1288]

40. 3-oxoacyl-[acyl-carrier-protein] synthase (n-C18:1), EC 2.3.1.41
   H+ + cis-hexadec-9-enoyl-[acyl-carrier protein] (n-C16:1) + Malonyl-[acyl-carrier protein] → 3-oxo-cis-vacc-11-enoyl-[acyl-carrier protein] + acyl carrier protein + CO2  (cytosol)
   Genes: fabF [b1095]

41. 3-oxoacyl-[acyl-carrier-protein] reductase (n-C18:1), EC 1.1.1.100
   3-oxo-cis-vacc-11-enoyl-[acyl-carrier protein] + H+ + NADPH → (R)-3-hydroxy-cis-vacc-11-enoyl-[acyl-carrier protein] + NADP+  (cytosol)
   Genes: fabG [b1093]

42. 3-hydroxyacyl-[acyl-carrier-protein] dehydratase (n-C18:1), EC 4.2.1.61
   (R)-3-hydroxy-cis-vacc-11-enoyl-[acyl-carrier protein] → H2O + trans-3-cis-11-vacceoyl-[acyl-carrier protein]  (cytosol)
   Genes: fabA [b0954] or fabZ [b0180]

43. enoyl-[acyl-carrier-protein] reductase (NADH) (n-C18:1), EC 1.3.1.9
   H+ + NADH + trans-3-cis-11-vacceoyl-[acyl-carrier protein] → NAD+ + cis-octadec-11-enoyl-[acyl-carrier protein] (n-C18:1)  (cytosol)
   Genes: fabI [b1288]

44. enoyl-[acyl-carrier-protein] reductase (NADPH) (n-C18:1), EC 1.3.1.10
   H+ + NADPH + trans-3-cis-11-vacceoyl-[acyl-carrier protein] → NADP+ + cis-octadec-11-enoyl-[acyl-carrier protein] (n-C18:1)  (cytosol)
   Genes: fabI [b1288]

45. acyl-[acyl-carrier-protein] synthetase  (n-C16:0), EC 6.2.1.20
   acyl carrier protein + ATP + H+ + Hexadecanoate (n-C16:0) → AMP + Palmitoyl-ACP (n-C16:0ACP) + Diphosphate  (cytosol)
   Genes: aas [b2836] and acpP [b1094]

46. fatty-acyl-ACP hydrolase, EC 3.1.2.14
   H2O + Palmitoyl-ACP (n-C16:0ACP) → acyl carrier protein + H+ + Hexadecanoate (n-C16:0)  (cytosol)
   Genes: acpH [b0404]

47. acyl-[acyl-carrier-protein] synthetase  (n-C16:1), EC 6.2.1.20
   acyl carrier protein + ATP + H+ + Hexadecenoate (n-C16:1) → AMP + cis-hexadec-9-enoyl-[acyl-carrier protein] (n-C16:1) + Diphosphate  (cytosol)
   Genes: aas [b2836] and acpP [b1094]

48. fatty-acyl-ACP hydrolase, EC 3.1.2.14
   H2O + cis-hexadec-9-enoyl-[acyl-carrier protein] (n-C16:1) → acyl carrier protein + H+ + Hexadecenoate (n-C16:1)  (cytosol)
   Genes: acpH [b0404]

49. acyl-[acyl-carrier-protein] synthetase  (n-C18:1), EC 6.2.1.20
   acyl carrier protein + ATP + octadecenoate (n-C18:1) → AMP + cis-octadec-11-enoyl-[acyl-carrier protein] (n-C18:1) + Diphosphate  (cytosol)
   Genes: aas [b2836] and acpP [b1094]

50. acyl-[acyl-carrier-protein] synthetase  (n-C18:0), EC 6.2.1.20
   acyl carrier protein + ATP + H+ + octadecanoate (n-C18:0) → AMP + Octadecanoyl-ACP (n-C18:0ACP) + Diphosphate  (cytosol)
   Genes: aas [b2836] and acpP [b1094]

51. acyl-[acyl-carrier-protein] synthetase  (n-C12:0), EC 6.2.1.20
   acyl carrier protein + ATP + Dodecanoate (n-C12:0) + H+ → AMP + Dodecanoyl-ACP (n-C12:0ACP) + Diphosphate  (cytosol)
   Genes: aas [b2836] and acpP [b1094]

52. fatty-acyl-ACP hydrolase, EC 3.1.2.14
   Dodecanoyl-ACP (n-C12:0ACP) + H2O → acyl carrier protein + Dodecanoate (n-C12:0) + H+  (cytosol)
   Genes: acpH [b0404]

53. acyl-[acyl-carrier-protein] synthetase  (n-C10:0), EC 6.2.1.20
   acyl carrier protein + ATP + Decanoate (n-C10:0) + H+ → AMP + Decanoyl-ACP (n-C10:0ACP) + Diphosphate  (cytosol)
   Genes: aas [b2836] and acpP [b1094]

54. fatty-acyl-ACP hydrolase, EC 3.1.2.14
   Decanoyl-ACP (n-C10:0ACP) + H2O → acyl carrier protein + Decanoate (n-C10:0) + H+  (cytosol)
   Genes: acpH [b0404]

55. acyl-[acyl-carrier-protein] synthetase  (n-C8:0), EC 6.2.1.20
   acyl carrier protein + ATP + H+ + octanoate (n-C8:0) → AMP + Octanoyl-ACP (n-C8:0ACP) + Diphosphate  (cytosol)
   Genes: aas [b2836] and acpP [b1094]

56. fatty-acyl-ACP hydrolase, EC 3.1.2.14
   H2O + Octanoyl-ACP (n-C8:0ACP) → acyl carrier protein + H+ + octanoate (n-C8:0)  (cytosol)
   Genes: acpH [b0404]

57. enoyl-[acyl-carrier-protein] reductase (NADPH) (n-C16:1), EC 1.3.1.10
   H+ + NADPH + trans-3-cis-9-palmitoleoyl-[acyl-carrier protein] → cis-hexadec-9-enoyl-[acyl-carrier protein] (n-C16:1) + NADP+  (cytosol)
   Genes: fabI [b1288]

58. fatty-acyl-ACP hydrolase, EC 3.1.2.14
   H2O + cis-tetradec-7-enoyl-[acyl-carrier protein] (n-C14:1) → acyl carrier protein + H+ + tetradecenoate (n-C14:1)  (cytosol)
   Genes: acpH [b0404]

59. enoyl-[acyl-carrier-protein] reductase (NADPH) (n-C16:0), EC 1.3.1.10
   H+ + NADPH + trans-Hexadec-2-enoyl-[acyl-carrier protein] → NADP+ + Palmitoyl-ACP (n-C16:0ACP)  (cytosol)
   Genes: fabI [b1288]

60. enoyl-[acyl-carrier-protein] reductase (NADPH) (n-C14:0), EC 1.3.1.10
   H+ + NADPH + trans-Tetradec-2-enoyl-[acyl-carrier protein] → Myristoyl-ACP (n-C14:0ACP) + NADP+  (cytosol)
   Genes: fabI [b1288]

61. enoyl-[acyl-carrier-protein] reductase (NADPH) (n-C12:0), EC 1.3.1.10
   H+ + NADPH + trans-Dodec-2-enoyl-[acyl-carrier protein] → Dodecanoyl-ACP (n-C12:0ACP) + NADP+  (cytosol)
   Genes: fabI [b1288]

62. enoyl-[acyl-carrier-protein] reductase (NADPH) (n-C10:0), EC 1.3.1.10
   H+ + NADPH + trans-Dec-2-enoyl-[acyl-carrier protein] → Decanoyl-ACP (n-C10:0ACP) + NADP+  (cytosol)
   Genes: fabI [b1288]

63. trans-2-decenoyl-ACP isomerase
   trans-Dec-2-enoyl-[acyl-carrier protein] ⇌ cis-dec-3-enoyl-[acyl-carrier protein] (n-C10:1)  (cytosol)
   Genes: fabA [b0954]

64. 3-oxoacyl-[acyl-carrier-protein] synthase (n-C12:1), EC 2.3.1.41
   cis-dec-3-enoyl-[acyl-carrier protein] (n-C10:1) + H+ + Malonyl-[acyl-carrier protein] → 3-oxo-cis-dodec-5-enoyl-[acyl-carrier protein] + acyl carrier protein + CO2  (cytosol)
   Genes: fabB [b2323]

65. 3-oxoacyl-[acyl-carrier-protein] reductase (n-C12:1), EC 1.1.1.100
   3-oxo-cis-dodec-5-enoyl-[acyl-carrier protein] + H+ + NADPH → (R)-3-hydroxy-cis-dodec-5-enoyl-[acyl-carrier protein] + NADP+  (cytosol)
   Genes: fabG [b1093]

66. 3-hydroxyacyl-[acyl-carrier-protein] dehydratase (n-C12:1), EC 4.2.1.61
   (R)-3-hydroxy-cis-dodec-5-enoyl-[acyl-carrier protein] → H2O + trans-3-cis-5-dodecenoyl-[acyl-carrier protein]  (cytosol)
   Genes: fabZ [b0180] or fabA [b0954]

67. enoyl-[acyl-carrier-protein] reductase (NADH) (n-C12:1), EC 1.3.1.9
   H+ + NADH + trans-3-cis-5-dodecenoyl-[acyl-carrier protein] → cis-dodec-5-enoyl-[acyl-carrier protein] (n-C12:1) + NAD+  (cytosol)
   Genes: fabI [b1288]

68. 3-oxoacyl-[acyl-carrier-protein] synthase (n-C14:1), EC 2.3.1.41
   cis-dodec-5-enoyl-[acyl-carrier protein] (n-C12:1) + H+ + Malonyl-[acyl-carrier protein] → 3-oxo-cis-myristol-7-eoyl-[acyl-carrier protein] + acyl carrier protein + CO2  (cytosol)
   Genes: fabB [b2323]

69. 3-oxoacyl-[acyl-carrier-protein] reductase (n-C14:1), EC 1.1.1.100
   3-oxo-cis-myristol-7-eoyl-[acyl-carrier protein] + H+ + NADPH → (R)-3-hydroxy-cis-myristol-7-eoyl-[acyl-carrier protein] + NADP+  (cytosol)
   Genes: fabG [b1093]

70. 3-hydroxyacyl-[acyl-carrier-protein] dehydratase (n-C14:1), EC 4.2.1.61
   (R)-3-hydroxy-cis-myristol-7-eoyl-[acyl-carrier protein] → H2O + trans-3-cis-7-myristoleoyl-[acyl-carrier protein]  (cytosol)
   Genes: fabA [b0954] or fabZ [b0180]

71. enoyl-[acyl-carrier-protein] reductase (NADH) (n-C14:1), EC 1.3.1.9
   H+ + NADH + trans-3-cis-7-myristoleoyl-[acyl-carrier protein] → NAD+ + cis-tetradec-7-enoyl-[acyl-carrier protein] (n-C14:1)  (cytosol)
   Genes: fabI [b1288]

72. enoyl-[acyl-carrier-protein] reductase (NADPH) (n-C14:1), EC 1.3.1.10
   H+ + NADPH + trans-3-cis-7-myristoleoyl-[acyl-carrier protein] → NADP+ + cis-tetradec-7-enoyl-[acyl-carrier protein] (n-C14:1)  (cytosol)
   Genes: fabI [b1288]

73. enoyl-[acyl-carrier-protein] reductase (NADPH) (n-C12:1), EC 1.3.1.10
   H+ + NADPH + trans-3-cis-5-dodecenoyl-[acyl-carrier protein] → cis-dodec-5-enoyl-[acyl-carrier protein] (n-C12:1) + NADP+  (cytosol)
   Genes: fabI [b1288]

74. enoyl-[acyl-carrier-protein] reductase (NADPH) (n-C8:0), EC 1.3.1.10
   H+ + NADPH + trans-Oct-2-enoyl-[acyl-carrier protein] → NADP+ + Octanoyl-ACP (n-C8:0ACP)  (cytosol)
   Genes: fabI [b1288]

75. enoyl-[acyl-carrier-protein] reductase (NADPH) (n-C6:0), EC 1.3.1.10
   H+ + NADPH + trans-Hex-2-enoyl-[acyl-carrier protein] → Hexanoyl-ACP (n-C6:0ACP) + NADP+  (cytosol)
   Genes: fabI [b1288]

76. enoyl-[acyl-carrier-protein] reductase (NADPH) (n-C4:0), EC 1.3.1.10
   But-2-enoyl-[acyl-carrier protein] + H+ + NADPH → Butyryl-ACP (n-C4:0ACP) + NADP+  (cytosol)
   Genes: fabI [b1288]

77. D-alanine-D-alanine ligase (reversible), EC 6.3.2.4
   2 D-Alanine + ATP ⇌ ADP + D-Alanyl-D-alanine + H+ + Phosphate  (cytosol)
   Genes: ddlA [b0381] or ddlB [b0092]

78. UDP-N-acetylmuramoyl-L-alanyl-D-glutamyl-meso-2,6-diaminopimeloyl-D-alanyl-D-alanine synthetase, EC 6.3.2.15
   D-Alanyl-D-alanine + ATP + UDP-N-acetylmuramoyl-L-alanyl-D-gamma-glutamyl-meso-2,6-diaminopimelate → ADP + H+ + Phosphate + UDP-N-acetylmuramoyl-L-alanyl-D-glutamyl-meso-2,6-diaminopimeloyl-D-alanyl-D-alanine  (cytosol)
   Genes: murF [b0086]

79. phospho-N-acetylmuramoyl-pentapeptide-transferase (meso-2,6-diaminopimelate), EC 2.7.8.13
   Undecaprenyl phosphate + UDP-N-acetylmuramoyl-L-alanyl-D-glutamyl-meso-2,6-diaminopimeloyl-D-alanyl-D-alanine → Undecaprenyl-diphospho-N-acetylmuramoyl-L-alanyl-D-glutamyl-meso-2,6-diaminopimeloyl-D-alanyl-D-alanine + UMP  (cytosol)
   Genes: mraY [b0087]

80. UDP-N-acetylglucosamine-N-acetylmuramyl-(pentapeptide)pyrophosphoryl-undecaprenol N-acetylglucosamine transferase, EC 2.4.1.227
   UDP-N-acetyl-D-glucosamine + Undecaprenyl-diphospho-N-acetylmuramoyl-L-alanyl-D-glutamyl-meso-2,6-diaminopimeloyl-D-alanyl-D-alanine → Undecaprenyl-diphospho-N-acetylmuramoyl-(N-acetylglucosamine)-L-ala-D-glu-meso-2,6-diaminopimeloyl-D-ala-D-ala + UDP  (cytosol)
   Genes: murG [b0090]

81. Ethanolamine ammonia-lyase, EC 4.3.1.7
   Ethanolamine → Acetaldehyde + Ammonium  (cytosol)
   Genes: eutC [b2440] and eutB [b2441]

82. fatty-acid-CoA ligase (decanoate transport via vectoral Co-A coupling), EC 6.2.1.3
   ATP [cytosol] + CoA [cytosol] + Decanoate (n-C10:0) [periplasm] + H+ [periplasm] → AMP [cytosol] + Decanoyl-CoA (n-C10:0CoA) [cytosol] + Diphosphate [cytosol]
   Genes: fadD [b1805] or fadK [b1701]

83. fatty-acid-CoA thioesterase (decanoate), EC 3.1.2.2
   Decanoyl-CoA (n-C10:0CoA) + H2O → CoA + Decanoate (n-C10:0) + H+  (cytosol)
   Genes: tesB [b0452]

84. fatty-acid-CoA ligase (dodecanoate transport via vectoral Co-A coupling), EC 6.2.1.3
   ATP [cytosol] + CoA [cytosol] + Dodecanoate (n-C12:0) [periplasm] + H+ [periplasm] → AMP [cytosol] + Dodecanoyl-CoA (n-C12:0CoA) [cytosol] + Diphosphate [cytosol]
   Genes: fadK [b1701] or fadD [b1805]

85. fatty-acid-CoA thioesterase (dodecanoate), EC 3.1.2.2
   Dodecanoyl-CoA (n-C12:0CoA) + H2O → CoA + Dodecanoate (n-C12:0) + H+  (cytosol)
   Genes: tesB [b0452]

86. fatty-acid-CoA ligase (tetradecanoate transport via vectoral Co-A coupling), EC 6.2.1.3
   ATP [cytosol] + CoA [cytosol] + H+ [periplasm] + tetradecanoate (n-C14:0) [periplasm] → AMP [cytosol] + Diphosphate [cytosol] + Tetradecanoyl-CoA (n-C14:0CoA) [cytosol]
   Genes: fadK [b1701] or fadD [b1805]

87. fatty-acid-CoA thioesterase (tetradecanoate), EC 3.1.2.2
   H2O + Tetradecanoyl-CoA (n-C14:0CoA) → CoA + H+ + tetradecanoate (n-C14:0)  (cytosol)
   Genes: tesB [b0452]

88. fatty-acid-CoA ligase (tetradecenoate transport via vectoral Co-A coupling), EC 6.2.1.3
   ATP [cytosol] + CoA [cytosol] + H+ [periplasm] + tetradecenoate (n-C14:1) [periplasm] → AMP [cytosol] + Diphosphate [cytosol] + Tetradecenoyl-CoA (n-C14:1CoA) [cytosol]
   Genes: fadK [b1701] or fadD [b1805]

89. fatty-acid-CoA thioesterase (tetradecenoate)
   H2O + Tetradecenoyl-CoA (n-C14:1CoA) → CoA + H+ + tetradecenoate (n-C14:1)  (cytosol)
   Genes: tesB [b0452]

90. fatty-acid-CoA ligase (hexadecanoate transport via vectoral Co-A coupling), EC 6.2.1.3
   ATP [cytosol] + CoA [cytosol] + H+ [periplasm] + Hexadecanoate (n-C16:0) [periplasm] → AMP [cytosol] + Palmitoyl-CoA (n-C16:0CoA) [cytosol] + Diphosphate [cytosol]
   Genes: fadK [b1701] or fadD [b1805]

91. fatty-acid-CoA thioesterase (hexadecanoate), EC 3.1.2.2, 3.1.2.22
   H2O + Palmitoyl-CoA (n-C16:0CoA) → CoA + H+ + Hexadecanoate (n-C16:0)  (cytosol)
   Genes: tesB [b0452]

92. fatty-acid-CoA ligase (hexadecenoate transport via vectoral Co-A coupling), EC 6.2.1.3
   ATP [cytosol] + CoA [cytosol] + H+ [periplasm] + Hexadecenoate (n-C16:1) [periplasm] → AMP [cytosol] + Hexadecenoyl-CoA (n-C16:1CoA) [cytosol] + Diphosphate [cytosol]
   Genes: fadD [b1805] or fadK [b1701]

93. fatty-acid-CoA thioesterase (hexadecenoate)
   H2O + Hexadecenoyl-CoA (n-C16:1CoA) → CoA + H+ + Hexadecenoate (n-C16:1)  (cytosol)
   Genes: tesB [b0452]

94. fatty-acid-CoA ligase (octadecanoate transport via vectoral Co-A coupling), EC 6.2.1.3
   ATP [cytosol] + CoA [cytosol] + H+ [periplasm] + octadecanoate (n-C18:0) [periplasm] → AMP [cytosol] + Diphosphate [cytosol] + Stearoyl-CoA (n-C18:0CoA) [cytosol]
   Genes: fadK [b1701] or fadD [b1805]

95. fatty-acid-CoA thioesterase (octadecanoate), EC 3.1.2.2
   H2O + Stearoyl-CoA (n-C18:0CoA) → CoA + H+ + octadecanoate (n-C18:0)  (cytosol)
   Genes: tesB [b0452]

96. fatty-acid-CoA ligase (octadecenoate transport via vectoral Co-A coupling), EC 6.2.1.3
   ATP [cytosol] + CoA [cytosol] + H+ [periplasm] + octadecenoate (n-C18:1) [periplasm] → AMP [cytosol] + Octadecenoyl-CoA (n-C18:1CoA) [cytosol] + Diphosphate [cytosol]
   Genes: fadD [b1805] or fadK [b1701]

97. fatty-acid-CoA thioesterase (octadecenoate)
   H2O + Octadecenoyl-CoA (n-C18:1CoA) → CoA + H+ + octadecenoate (n-C18:1)  (cytosol)
   Genes: tesB [b0452]

98. fatty-acid-CoA ligase (hexanoate transport via vectoral Co-A coupling), EC 6.2.1.3
   ATP [cytosol] + CoA [cytosol] + H+ [periplasm] + Hexanoate (n-C6:0) [periplasm] → AMP [cytosol] + Hexanoyl-CoA (n-C6:0CoA) [cytosol] + Diphosphate [cytosol]
   Genes: fadD [b1805] or fadK [b1701]

99. fatty-acid-CoA thioesterase (hexanoate)
   H2O + Hexanoyl-CoA (n-C6:0CoA) → CoA + H+ + Hexanoate (n-C6:0)  (cytosol)
   Genes: tesB [b0452]

100. fatty-acid-CoA ligase (octanoate transport via vectoral Co-A coupling), EC 6.2.1.3
   ATP [cytosol] + CoA [cytosol] + H+ [periplasm] + octanoate (n-C8:0) [periplasm] → AMP [cytosol] + Octanoyl-CoA (n-C8:0CoA) [cytosol] + Diphosphate [cytosol]
   Genes: fadD [b1805] or fadK [b1701]

101. fatty-acid-CoA thioesterase (octanoate)
   H2O + Octanoyl-CoA (n-C8:0CoA) → CoA + H+ + octanoate (n-C8:0)  (cytosol)
   Genes: tesB [b0452]

102. glucosamine-1-phosphate N-acetyltransferase, EC 2.3.1.157
   Acetyl-CoA + D-Glucosamine 1-phosphate → N-Acetyl-D-glucosamine 1-phosphate + CoA + H+  (cytosol)
   Genes: glmU [b3730]

103. UDP-N-acetylglucosamine diphosphorylase, EC 2.7.7.23
   N-Acetyl-D-glucosamine 1-phosphate + UTP → Diphosphate + UDP-N-acetyl-D-glucosamine  (cytosol)
   Genes: glmU [b3730]

104. UDP-N-acetylglucosamine:undecaprenylphosphate N-acetylglucosamine -1-phosphate transferase
   UDP-N-acetyl-D-glucosamine + Undecaprenyl phosphate → UMP + Undecaprenyl diphospho N-acetyl-glucosamine  (cytosol)
   Genes: wecA [b3784]

105. UDP-N-acetyl-D-mannosaminuronic acid transferase, EC 2.4.1.180
   UDP-N-acetyl-D-mannosaminouronate + Undecaprenyl diphospho N-acetyl-glucosamine → UDP + Undecaprenyl-diphospho-N-acetylglucosamine-N-acetylmannosaminuronate  (cytosol)
   Genes: rffM [b3794]

106. dTDP-N-4-acetamido-4,6-dideoxy-D-galactose transferase, EC 2.4.1.325
   dTDP-4-acetamido-4,6-dideoxy-D-galactose + Undecaprenyl-diphospho-N-acetylglucosamine-N-acetylmannosaminuronate → dTDP + Undecaprenyl-diphospho N-acetylglucosamine-N-acetylmannosaminuronate-N-acetamido-4,6-dideoxy-D-galactose  (cytosol)
   Genes: wecF [b4481]

107. UDP-N-acetylglucosamine 2-epimerase, EC 5.1.3.14
   UDP-N-acetyl-D-glucosamine ⇌ UDP-N-acetyl-D-mannosamine  (cytosol)
   Genes: wecB [b3786]

108. UDP-N-acetyl-D-mannosamine oxidoreductase, EC 1.1.1.336
   H2O + 2 NAD+ + UDP-N-acetyl-D-mannosamine → 3 H+ + 2 NADH + UDP-N-acetyl-D-mannosaminouronate  (cytosol)
   Genes: wecC [b3787]

109. UDP-N-acetylglucosamine 1-carboxyvinyltransferase, EC 2.5.1.7
   Phosphoenolpyruvate + UDP-N-acetyl-D-glucosamine → H+ + Phosphate + UDP-N-acetyl-3-O-(1-carboxyvinyl)-D-glucosamine  (cytosol)
   Genes: murA [b3189]

110. UDP-N-acetylenolpyruvoylglucosamine reductase, EC 1.1.1.158
   H+ + NADPH + UDP-N-acetyl-3-O-(1-carboxyvinyl)-D-glucosamine → NADP+ + UDP-N-acetylmuramate  (cytosol)
   Genes: murB [b3972]

111. UDP-N-acetylmuramoyl-L-alanine synthetase, EC 6.3.2.8
   L-Alanine + ATP + UDP-N-acetylmuramate → ADP + H+ + Phosphate + UDP-N-acetylmuramoyl-L-alanine  (cytosol)
   Genes: murC [b0091]

112. UDP-N-acetylmuramoyl-L-alanyl-D-glutamate synthetase, EC 6.3.2.9
   ATP + D-Glutamate + UDP-N-acetylmuramoyl-L-alanine → ADP + H+ + Phosphate + UDP-N-acetylmuramoyl-L-alanyl-D-glutamate  (cytosol)
   Genes: murD [b0088]

113. UDP-N-acetylmuramoyl-L-alanyl-D-glutamyl-meso-2,6-diaminopimelate synthetase, EC 6.3.2.13
   meso-2,6-Diaminoheptanedioate + ATP + UDP-N-acetylmuramoyl-L-alanyl-D-glutamate → ADP + H+ + Phosphate + UDP-N-acetylmuramoyl-L-alanyl-D-gamma-glutamyl-meso-2,6-diaminopimelate  (cytosol)
   Genes: murE [b0085]

114. glucose-1-phosphate thymidylyltransferase, EC 2.7.7.24
   dTTP + D-Glucose 1-phosphate → dTDPglucose + Diphosphate  (cytosol)
   Genes: rfbA [b2039] or rffH [b3789]

115. dTDPglucose 4,6-dehydratase, EC 4.2.1.46
   dTDPglucose → dTDP-4-dehydro-6-deoxy-D-glucose + H2O  (cytosol)
   Genes: rffG [b3788] or rfbB [b2041]

116. dTDP-4-amino-4,6-dideoxy-D-glucose transaminase, EC 2.6.1.33
   dTDP-4-dehydro-6-deoxy-D-glucose + L-Glutamate → 2-Oxoglutarate + dTDP-4-amino-4,6-dideoxy-D-galactose  (cytosol)
   Genes: wecE [b3791]

117. dTDP-4-amino-4,6-dideoxy-D-glucose acetyltransferase, EC 2.3.1.210
   Acetyl-CoA + dTDP-4-amino-4,6-dideoxy-D-galactose → CoA + dTDP-4-acetamido-4,6-dideoxy-D-galactose + H+  (cytosol)
   Genes: rffC [b3790]

118. dTDP-4-dehydrorhamnose 3,5-epimerase, EC 5.1.3.13
   dTDP-4-dehydro-6-deoxy-D-glucose → dTDP-4-dehydro-6-deoxy-L-mannose  (cytosol)
   Genes: rfbC [b2038]

119. dTDP-4-dehydrorhamnose reductase, EC 1.1.1.133
   dTDP-4-dehydro-6-deoxy-L-mannose + H+ + NADPH → dTDP-L-rhamnose + NADP+  (cytosol)
   Genes: rfbD [b2040]

120. UTP-glucose-1-phosphate uridylyltransferase (irreversible), EC 2.7.7.9
   D-Glucose 1-phosphate + UTP → Diphosphate + UDPglucose  (cytosol)
   Genes: galU [b1236]

121. UDPglucose 6-dehydrogenase, EC 1.1.1.22
   H2O + 2 NAD+ + UDPglucose → 3 H+ + 2 NADH + UDP-D-glucuronate  (cytosol)
   Genes: ugd [b2028]

122. glutamine-fructose-6-phosphate transaminase, EC 2.6.1.16
   D-Fructose 6-phosphate + L-Glutamine → D-Glucosamine 6-phosphate + L-Glutamate  (cytosol)
   Genes: glmS [b3729]

123. phosphoglucosamine mutase, EC 5.4.2.10
   D-Glucosamine 1-phosphate ⇌ D-Glucosamine 6-phosphate  (cytosol)
   Genes: glmM [b3176]

124. glutamate racemase, EC 5.1.1.3
   D-Glutamate ⇌ L-Glutamate  (cytosol)
   Genes: murI [b3967]

125. undecaprenyl-diphosphatase, EC 3.6.1.27
   H2O + Undecaprenyl diphosphate → H+ + Phosphate + Undecaprenyl phosphate  (cytosol)
   Genes: ybjG [b0841] or pgpB [b1278] or bacA [b3057]

126. undecaprenyl-diphosphatase (periplasm), EC 3.6.1.27
   H2O + Undecaprenyl diphosphate → H+ + Phosphate + Undecaprenyl phosphate  (periplasm)
   Genes: pgpB [b1278] or bacA [b3057] or ybjG [b0841]

127. GDP-mannose mannosyl hydrolase
   GDP-D-mannose + H2O → GDP + D-Mannose  (cytosol)
   Genes: gmm [b2051]

128. GDP-mannose phyrophosphatase, EC 3.6.1.-, 3.6.1.21
   GDP-D-mannose + H2O → GMP + D-Mannose 1-phosphate  (cytosol)
   Genes: nudK [b2467]

129. mannose-1-phosphate guanylyltransferase (GDP), EC 2.7.7.22
   GDP + D-Mannose 1-phosphate → GDP-D-mannose + H+ + Phosphate  (cytosol)
   Genes: cpsB [b2049]

Genes: fabA, fabZ, fabG, fabB, fabF, aas, acpP, wecF, wecA, rffM, ddlA, ddlB, fabI, eutC, eutB, acpH, tesB, fadD, fadK, glmU, rfbA, rffH, galU, gmm, nudK, glmS, murI, cpsB, mraY, glmM, rffC, wecE, rfbC, rfbD, rffG, rfbB, murE, wecC, wecB, murA, murG, murD, murC, murB, ybjG, pgpB, bacA, ugd, murF

Subsystem: Cell Envelope Biosynthesis